One subsystem of Path2Models BMID000000140746, a genome-scale metabolic model of Citrobacter rodentium (strain ICC168): 1 reaction and 1 gene.
The model assigns no subsystems; reactions are grouped by the KEGG pathway of their KEGG reaction, so a group may be only a fragment of its pathway. Arrows are two-way because the pipeline did not curate directions.

1. R09105, EC 3.1.1.-
   H(+) + 4-hydroxybenzoate + hydroquinone <-> 4-Hydroxyphenyl-4-hydroxybenzoate + H2O  (intracellular)
   Genes: ROD_05341
   KEGG R09105

Subsystem: Bisphenol degradation